Glyoxylate and dicarboxylate metabolism in an organism or community that the file does not name
Subsystem of SRR9220673.asm1 (Gibbons-Lab/2021_microbiome_course_data), a genome-scale metabolic model of an organism or community that the file does not name. It holds 3 reactions and 6 genes.
The model file names no subsystems; reactions are grouped by the subsystem or pathway that their identifiers have in BiGG, VMH, KEGG or MetaCyc, so a group may be only a fragment of its pathway.

reaction | equation | compartment | EC | gene rule | PMID
DDPGA: 2-dehydro-3-deoxy-phosphogluconate aldolase | 4 Hydroxy 2 oxoglutarate ⇌ Glyoxylate + Pyruvate | cytosol | 4.1.3.16, 4.1.3.42 | k141_186_12 and k141_186_13 | -
GLXO1: Glyoxylate oxidase | Glyoxylate + H2O + Nicotinamide adenine dinucleotide → 2 H+ + Nicotinamide adenine dinucleotide - reduced + Oxalate | cytosol | - | k141_153_130 or k141_419_10 | -
HBCHLR: (3R)-3-Hydroxybutanoyl-CoA hydro-lyase | (R)-3-Hydroxybutyryl-CoA ⇌ Crotonoyl-CoA + H2O | cytosol | 4.2.1.55 | k141_128_12 or k141_153_18 | -

Genes: k141_186_12, k141_186_13, k141_153_130, k141_419_10, k141_128_12, k141_153_18